One subsystem of bin22.mdl (vicru93/Community-scale-metabolic-modelling-in-AD), a genome-scale metabolic model of an organism or community that the file does not name: 10 reactions and 11 genes.
The model file names no subsystems; reactions are grouped by the subsystem or pathway that their identifiers have in BiGG, VMH, KEGG or MetaCyc, so a group may be only a fragment of its pathway.

reaction | equation | compartment | EC | gene rule | PMID
5-methyltetrahydrofolate:NADP+ oxidoreductase | NADP + 5-Methyltetrahydrofolate ⇌ NADPH + H+ + 5-10-Methylenetetrahydrofolate | cytosol | 1.5.1.20 | bin22.fa_assembly.RAST.CDS.1159 and bin22.fa_assembly.RAST.CDS.1159_mRNA | -
5,10-methylenetetrahydrofolate:NADP+ oxidoreductase | NADP + 5-10-Methylenetetrahydrofolate ⇌ NADPH + 5-10-Methenyltetrahydrofolate | cytosol | 1.5.1.5 | bin22.fa_assembly.RAST.CDS.610 | -
5,10-Methenyltetrahydrofolate 5-hydrolase(decyclizing) | H2O + 5-10-Methenyltetrahydrofolate ⇌ H+ + 10-Formyltetrahydrofolate | cytosol | 3.5.4.9 | bin22.fa_assembly.RAST.CDS.610 | -
5-Formiminotetrahydrofolate ammonia-lyase (cyclizing) | NH3 + 5-10-Methenyltetrahydrofolate → 2 H+ + 5-Formiminotetrahydrofolate | cytosol | 4.3.1.4 | bin22.fa_assembly.RAST.CDS.997 and bin22.fa_assembly.RAST.CDS.997_mRNA | -
rxn03005 | 2 H+ + Tetrahydrofolate + N-Formyl-GAR ⇌ H2O + 5-10-Methenyltetrahydrofolate + GAR | cytosol | 2.1.2.2 | bin22.fa_assembly.RAST.CDS.1344 and bin22.fa_assembly.RAST.CDS.1344_mRNA | -
S-Aminomethyldihydrolipoylprotein:(6S)-tetrahydrofolate aminomethyltransferase (ammonia-forming) | H2O + 5-10-Methenyltetrahydrofolate ⇌ H+ + 5-Formyltetrahydrofolate | cytosol | 2.1.2.10 | bin22.fa_assembly.RAST.CDS.57_mRNA and bin22.fa_assembly.RAST.CDS.57 | -
5-methyltetrahydrofolate:NAD+ oxidoreductase | NAD + 5-Methyltetrahydrofolate ⇌ NADH + H+ + 5-10-Methylenetetrahydrofolate | cytosol | 1.5.1.20 | bin22.fa_assembly.RAST.CDS.1159 and bin22.fa_assembly.RAST.CDS.1159_mRNA | -
Dihydrofolate:NADP+ oxidoreductase | Folate + NADPH + H+ → NADP + Dihydrofolate | cytosol | 1.5.1.3 | - | -
5,6,7,8-Tetrahydrofolate:NADP+ oxidoreductase | NADPH + H+ + Dihydrofolate → NADP + Tetrahydrofolate | cytosol | 1.5.1.3 | - | -
Formate:tetrahydrofolate ligase (ADP-forming) | ATP + Formate + Tetrahydrofolate → ADP + Phosphate + 10-Formyltetrahydrofolate | cytosol | 6.3.4.3 | bin22.fa_assembly.RAST.CDS.16_mRNA and bin22.fa_assembly.RAST.CDS.16 | -

Subsystem: One carbon pool by folate